One subsystem of Path2Models BMID000000141882, a genome-scale metabolic model of Bacteroides salanitronis (strain DSM 18170 / JCM 13567 / BL78): 10 reactions and 11 genes.
The model assigns no subsystems; reactions are grouped by the KEGG pathway of their KEGG reaction, so a group may be only a fragment of its pathway. Arrows are two-way because the pipeline did not curate directions.

1. ATP:cob(I)alamin Co-beta-adenosyltransferase, EC 2.5.1.17
   H(+) + ATP + cob(I)alamin <-> triphosphate(4-) + adenosylcobalamin  (intracellular)
   Genes: MetaCyc_GHA0_2188_MONOMER

2. ATP:cobinamide Cobeta-adenosyltransferase, EC 2.5.1.17
   H(+) + cob(I)inamide + ATP <-> triphosphate(4-) + adenosylcobinamide  (intracellular)
   Genes: MetaCyc_GHA0_2188_MONOMER

3. Uroporphyrinogen-III carboxy-lyase, EC 4.1.1.37
   4 H(+) + uroporphyrinogen III(8-) <-> 4 CO(2) + coproporphyrinogen III(4-)  (intracellular)

4. coproporphyrinogen-III:S-adenosyl-L-methionine oxidoreductase(decarboxylating), EC 1.3.99.22
   2 CO(2) + 2 5'-deoxyadenosine + protoporphyrinogen(2-) + 2 L-methionine zwitterion <-> 2 S-adenosyl-L-methionine + coproporphyrinogen III(4-)  (intracellular)
   Genes: Bacsa_0030 or MetaCyc_GHA0_122_MONOMER

5. Coproporphyrinogen:oxygen oxidoreductase(decarboxylating), EC 1.3.3.3
   2 H(+) + dioxygen + coproporphyrinogen III(4-) <-> 2 CO(2) + 2 H2O + protoporphyrinogen(2-)  (intracellular)
   Genes: Bacsa_0030

6. protoheme ferro-lyase (protoporphyrin-forming), EC 4.99.1.1
   2 H(+) + heme b <-> Fe(2+) + Protoporphyrin  (intracellular)

7. Fe(II):oxygen oxidoreductase, EC 1.16.3.1
   4 H(+) + 4 Fe(2+) + dioxygen <-> 4 Fe(3+) + 2 H2O  (intracellular)
   Genes: Bacsa_2070 or MetaCyc_GHA0_2190_MONOMER

8. L-glutamate:tRNA(Glu) ligase (AMP-forming), EC 6.1.1.17, 6.1.1.24
   ATP + L-glutamate + tRNA(Glu) <-> diphosphate(3-) + AMP + L-glutamyl-tRNA(Glu)  (intracellular)
   Genes: Bacsa_2189 or MetaCyc_GHA0_2313_MONOMER

9. R05224, EC 6.3.5.9
   2 H2O + 2 ATP + 2 L-glutamine zwitterion + hydrogenobyrinate <-> 2 H(+) + 2 ADP + 2 L-glutamate + 2 phosphate + hydrogenobyrinate a,c-diamide  (intracellular)
   Genes: Bacsa_0560 or MetaCyc_GHA0_663_MONOMER or MetaCyc_GHA0_1604_MONOMER or MetaCyc_GHA0_25_MONOMER

10. cobyrinate:L-glutamine amido-ligase (ADP-forming), EC 6.3.5.11
   2 H(+) + 2 ADP + 2 L-glutamate + 2 phosphate + cob(II)yrinic acid a,c diamide(4-) <-> cob(II)yrinate(6-) + 2 H2O + 2 ATP + 2 L-glutamine zwitterion  (intracellular)
   Genes: Bacsa_0560

Subsystem: Porphyrin and chlorophyll metabolism